# Lysine biosynthesis - Bartonella sp. JB15
KEGG pathway bart00300
Organism: Bartonella sp. JB15 (Prokaryotes > Bacteria > Alphaproteobacteria > Bartonella)
Genes are placed on KEGG's reference pathway by orthology. The organism may not use every step.
Class: Metabolism > Amino acid metabolism

Lysine biosynthesis, succinyl-DAP pathway, aspartate => lysine (module M00016, complete in this genome)
1) L-Aspartate => 4-Phospho-L-aspartate. ATP + L-Aspartate <=> ADP + 4-Phospho-L-aspartate (R00480, EC 2.7.2.4). Catalysed by aspartate kinase: BJB15x_009150.
2) 4-Phospho-L-aspartate => L-Aspartate 4-semialdehyde. L-Aspartate 4-semialdehyde + Orthophosphate + NADP+ <=> 4-Phospho-L-aspartate + NADPH + H+ (R02291, EC 1.2.1.11). Catalysed by aspartate-semialdehyde dehydrogenase: BJB15x_003540.
3) L-Aspartate 4-semialdehyde => (2S,4S)-4-Hydroxy-2,3,4,5-tetrahydrodipicolinate. L-Aspartate 4-semialdehyde + Pyruvate <=> (2S,4S)-4-Hydroxy-2,3,4,5-tetrahydrodipicolinate + H2O (R10147, EC 4.3.3.7). Catalysed by 4-hydroxy-tetrahydrodipicolinate synthase: BJB15x_003620.
4) (2S,4S)-4-Hydroxy-2,3,4,5-tetrahydrodipicolinate => 2,3,4,5-Tetrahydrodipicolinate. 2,3,4,5-Tetrahydrodipicolinate + NAD+ + H2O <=> (2S,4S)-4-Hydroxy-2,3,4,5-tetrahydrodipicolinate + NADH + H+ (R04198, EC 1.17.1.8). Catalysed by 4-hydroxy-tetrahydrodipicolinate reductase: BJB15x_001270. Alternatively: 2,3,4,5-Tetrahydrodipicolinate + NADP+ + H2O <=> (2S,4S)-4-Hydroxy-2,3,4,5-tetrahydrodipicolinate + NADPH + H+ (R04199, EC 1.17.1.8). Catalysed by 4-hydroxy-tetrahydrodipicolinate reductase: BJB15x_001270.
5) 2,3,4,5-Tetrahydrodipicolinate => N-Succinyl-2-L-amino-6-oxoheptanedioate. Succinyl-CoA + 2,3,4,5-Tetrahydrodipicolinate + H2O <=> CoA + N-Succinyl-2-L-amino-6-oxoheptanedioate (R04365, EC 2.3.1.117). Catalysed by 2,3,4,5-tetrahydropyridine-2,6-dicarboxylate N-succinyltransferase: BJB15x_012930.
6) N-Succinyl-2-L-amino-6-oxoheptanedioate <=> N-Succinyl-LL-2,6-diaminoheptanedioate. N-Succinyl-LL-2,6-diaminoheptanedioate + 2-Oxoglutarate <=> N-Succinyl-2-L-amino-6-oxoheptanedioate + L-Glutamate (R04475, EC 2.6.1.17). Catalysed by acetylornithine/N-succinyldiaminopimelate aminotransferase: BJB15x_013280.
7) N-Succinyl-LL-2,6-diaminoheptanedioate => LL-2,6-Diaminoheptanedioate. N-Succinyl-LL-2,6-diaminoheptanedioate + H2O <=> Succinate + LL-2,6-Diaminoheptanedioate (R02734, EC 3.5.1.18). Catalysed by succinyl-diaminopimelate desuccinylase: BJB15x_012730.
8) LL-2,6-Diaminoheptanedioate <=> meso-2,6-Diaminoheptanedioate (R02735, EC 5.1.1.7). Catalysed by diaminopimelate epimerase: BJB15x_012150.
9) meso-2,6-Diaminoheptanedioate => L-Lysine. meso-2,6-Diaminoheptanedioate <=> L-Lysine + CO2 (R00451, EC 4.1.1.20). Catalysed by diaminopimelate decarboxylase: BJB15x_011830.

Further reactions
- meso-2,6-Diaminoheptanedioate => UDP-N-acetylmuramoyl-L-alanyl-gamma-D-glutamyl-meso-2,6-diaminopimelate. ATP + UDP-N-acetylmuramoyl-L-alanyl-D-glutamate + meso-2,6-Diaminoheptanedioate <=> ADP + Orthophosphate + UDP-N-acetylmuramoyl-L-alanyl-gamma-D-glutamyl-meso-2,6-diaminopimelate (R02788, EC 6.3.2.13). Catalysed by UDP-N-acetylmuramoyl-L-alanyl-D-glutamate--2,6-diaminopimelate ligase: BJB15x_008640.
- UDP-N-acetylmuramoyl-L-alanyl-gamma-D-glutamyl-meso-2,6-diaminopimelate => UDP-N-acetylmuramoyl-L-alanyl-D-glutamyl-6-carboxy-L-lysyl-D-alanyl-D-alanine. ATP + UDP-N-acetylmuramoyl-L-alanyl-gamma-D-glutamyl-meso-2,6-diaminopimelate + D-Alanyl-D-alanine <=> ADP + Orthophosphate + UDP-N-acetylmuramoyl-L-alanyl-D-glutamyl-6-carboxy-L-lysyl-D-alanyl-D-alanine (R04617, EC 6.3.2.10). Catalysed by UDP-N-acetylmuramoyl-tripeptide--D-alanyl-D-alanine ligase: BJB15x_008630.

Modules complete in this genome
- Lysine biosynthesis, succinyl-DAP pathway, aspartate => lysine (M00016)
